Biosynthesis of secondary metabolites - Klebsiella pneumoniae subsp. pneumoniae HS11286 (part 3 of 3)
KEGG pathway kpm01110
Organism: Klebsiella pneumoniae subsp. pneumoniae HS11286 (Prokaryotes > Bacteria > Enterobacteria > Klebsiella)
The steps and any description are KEGG's general ones. This genome's genes are matched to them by orthology.

## Further reactions
sn-Glycerol 3-phosphate <=> Glycerone phosphate. sn-Glycerol 3-phosphate + NAD+ <=> Glycerone phosphate + NADH + H+ (R00842, EC 1.1.1.94). Catalysed by glycerol-3-phosphate dehydrogenase (NAD(P)+): KPHS_51120.
sn-Glycerol 3-phosphate <=> Glycerone phosphate. sn-Glycerol 3-phosphate + NADP+ <=> Glycerone phosphate + NADPH + H+ (R00844, EC 1.1.1.94). Catalysed by glycerol-3-phosphate dehydrogenase (NAD(P)+): KPHS_51120.
sn-Glycerol 3-phosphate <=> Glycerone phosphate. sn-Glycerol 3-phosphate + FAD <=> Glycerone phosphate + FADH2 (R00848, EC 1.1.5.3). Catalysed by glycerol-3-phosphate dehydrogenase: KPHS_37130, KPHS_49440; glycerol-3-phosphate dehydrogenase subunit B: KPHS_37140; glycerol-3-phosphate dehydrogenase subunit C: KPHS_37150.
sn-Glycerol 3-phosphate <=> 1-Acyl-sn-glycerol 3-phosphate. sn-Glycerol 3-phosphate + Acyl-CoA <=> 1-Acyl-sn-glycerol 3-phosphate + CoA (R00851, EC 2.3.1.15). Catalysed by glycerol-3-phosphate O-acyltransferase: KPHS_02640.
sn-Glycerol 3-phosphate <=> 1-Acyl-sn-glycerol 3-phosphate. Acyl phosphate + sn-Glycerol 3-phosphate <=> 1-Acyl-sn-glycerol 3-phosphate + Orthophosphate (R12241, EC 2.3.1.275). Catalysed by acyl phosphate:glycerol-3-phosphate acyltransferase: KPHS_45920.
D-Ribulose 5-phosphate <=> D-Xylulose 5-phosphate (R01529, EC 5.1.3.1). Catalysed by ribulose-phosphate 3-epimerase: KPHS_49090.
2-Polyprenyl-6-methoxyphenol <=> 2-Polyprenyl-6-methoxy-1,4-benzoquinone. 2-Polyprenyl-6-methoxyphenol + Oxygen <=> 2-Polyprenyl-6-methoxy-1,4-benzoquinone + H2O (R08773, EC 1.14.13.-). Catalysed by 2-octaprenyl-6-methoxyphenol hydroxylase: KPHS_44080.
2-Polyprenyl-6-methoxy-1,4-benzoquinone <=> 2-Polyprenyl-3-methyl-6-methoxy-1,4-benzoquinone. 2-Polyprenyl-6-methoxy-1,4-benzoquinone + S-Adenosyl-L-methionine <=> 2-Polyprenyl-3-methyl-6-methoxy-1,4-benzoquinone + S-Adenosyl-L-homocysteine (R08774). Catalysed by demethylmenaquinone methyltransferase / 2-methoxy-6-polyprenyl-1,4-benzoquinol methylase: KPHS_01740.
2-Polyprenyl-3-methyl-6-methoxy-1,4-benzoquinone <=> 2-Polyprenyl-3-methyl-5-hydroxy-6-methoxy-1,4-benzoquinone. 2-Polyprenyl-3-methyl-6-methoxy-1,4-benzoquinone + Reduced acceptor + Oxygen <=> 2-Polyprenyl-3-methyl-5-hydroxy-6-methoxy-1,4-benzoquinone + Acceptor + H2O (R08775, EC 1.14.13.-). Catalysed by 3-demethoxyubiquinol 3-hydroxylase: KPHS_15270.
D-Fructose 6-phosphate <=> D-Fructose 1,6-bisphosphate. ATP + D-Fructose 6-phosphate <=> ADP + D-Fructose 1,6-bisphosphate (R00756, EC 2.7.1.11). Catalysed by 6-phosphofructokinase 1: KPHS_00440, KPHS_00750; 6-phosphofructokinase 2: KPHS_31750.
D-Fructose 1,6-bisphosphate <=> Glycerone phosphate + D-Glyceraldehyde 3-phosphate (R01068, EC 4.1.2.13). Catalysed by fructose-bisphosphate aldolase, class II: KPHS_00470, KPHS_10870, KPHS_44200; fructose-bisphosphate aldolase, class I: KPHS_36090.
D-Glyceraldehyde 3-phosphate <=> Glycerone phosphate (R01015, EC 5.3.1.1). Catalysed by triosephosphate isomerase (TIM): KPHS_51710.
D-Glyceraldehyde 3-phosphate <=> 3-Phospho-D-glyceroyl phosphate. D-Glyceraldehyde 3-phosphate + Orthophosphate + NAD+ <=> 3-Phospho-D-glyceroyl phosphate + NADH + H+ (R01061, EC 1.2.1.12). Catalysed by glyceraldehyde 3-phosphate dehydrogenase (phosphorylating): KPHS_20800, KPHS_24060, KPHS_26520.
D-Glyceraldehyde 3-phosphate + D-Fructose 6-phosphate <=> D-Erythrose 4-phosphate + D-Xylulose 5-phosphate. D-Fructose 6-phosphate + D-Glyceraldehyde 3-phosphate <=> D-Erythrose 4-phosphate + D-Xylulose 5-phosphate (R01067, EC 2.2.1.1). Catalysed by transketolase: KPHS_14340, KPHS_14350, KPHS_16570, KPHS_16590, KPHS_38690, KPHS_44230.
D-Glyceraldehyde 3-phosphate + Sedoheptulose 7-phosphate <=> D-Xylulose 5-phosphate + D-Ribose 5-phosphate. Sedoheptulose 7-phosphate + D-Glyceraldehyde 3-phosphate <=> D-Ribose 5-phosphate + D-Xylulose 5-phosphate (R01641, EC 2.2.1.1). Catalysed by transketolase: KPHS_14340, KPHS_14350, KPHS_16570, KPHS_16590, KPHS_38690, KPHS_44230.
D-Ribose 5-phosphate <=> 5-Phospho-alpha-D-ribose 1-diphosphate. ATP + D-Ribose 5-phosphate <=> AMP + 5-Phospho-alpha-D-ribose 1-diphosphate (R01049, EC 2.7.6.1). Catalysed by ribose-phosphate pyrophosphokinase: KPHS_32370.
D-Ribose 5-phosphate <=> D-Ribulose 5-phosphate (R01056, EC 5.3.1.6). Catalysed by ribose 5-phosphate isomerase A: KPHS_44140.
D-Glyceraldehyde 3-phosphate + Sedoheptulose 7-phosphate <=> D-Erythrose 4-phosphate + D-Fructose 6-phosphate. Sedoheptulose 7-phosphate + D-Glyceraldehyde 3-phosphate <=> D-Erythrose 4-phosphate + D-Fructose 6-phosphate (R08575, EC 2.2.1.2). Catalysed by transaldolase: KPHS_07180, KPHS_38680.
D-Fructose 6-phosphate <=> D-Fructose 1,6-bisphosphate. D-Fructose 1,6-bisphosphate + H2O <=> D-Fructose 6-phosphate + Orthophosphate (R00762, EC 3.1.3.11). Catalysed by fructose-1,6-bisphosphatase II: KPHS_51670; fructose-1,6-bisphosphatase I: KPHS_04690.
L-2-Aminoadipate <=> 2-Oxoadipate. L-2-Aminoadipate + 2-Oxoglutarate <=> 2-Oxoadipate + L-Glutamate (R01939, EC 2.6.1.39). Catalysed by 2-aminoadipate transaminase: KPHS_45420.
2-Oxoadipate <=> Glutaryl-CoA. 2-Oxoadipate + CoA + NAD+ <=> Glutaryl-CoA + CO2 + NADH + H+ (R01933, EC 1.2.1.-). Catalysed by dihydrolipoyl dehydrogenase: KPHS_08400, KPHS_09950; 2-oxoglutarate dehydrogenase E2 component (dihydrolipoamide succinyltransferase): KPHS_15700.
Indole <=> L-Tryptophan. L-Serine + Indole <=> L-Tryptophan + H2O (R00674, EC 4.2.1.20). Catalysed by tryptophan synthase alpha chain: KPHS_21590; tryptophan synthase beta chain: KPHS_21600.
S-Adenosyl-L-methionine <=> S-Adenosylmethioninamine. S-Adenosyl-L-methionine + H+ <=> S-Adenosylmethioninamine + CO2 (R00178, EC 4.1.1.50). Catalysed by S-adenosylmethionine decarboxylase: KPHS_08470.
Shikimate <=> 3-Dehydroshikimate. Shikimate + PQQ <=> 3-Dehydroshikimate + PQQH2 (R02415, EC 1.1.5.8). Catalysed by quinate dehydrogenase (quinone): KPHS_29290.
L-Arginine <=> Agmatine. L-Arginine <=> Agmatine + CO2 (R00566, EC 4.1.1.19). Catalysed by arginine decarboxylase: KPHS_44420.
Agmatine <=> Putrescine. Agmatine + H2O <=> Putrescine + Urea (R01157, EC 3.5.3.11). Catalysed by agmatinase: KPHS_44410.
Prephenate <=> 3-(4-Hydroxyphenyl)pyruvate. Prephenate + NAD+ <=> 3-(4-Hydroxyphenyl)pyruvate + CO2 + NADH + H+ (R01728, EC 1.3.1.12). Catalysed by chorismate mutase / prephenate dehydrogenase: KPHS_39920.
Isocitrate <=> Oxalosuccinate. Isocitrate + NADP+ <=> Oxalosuccinate + NADPH + H+ (R01899, EC 1.1.1.42). Catalysed by isocitrate dehydrogenase: KPHS_20210.
Oxalosuccinate <=> 2-Oxoglutarate. Oxalosuccinate <=> 2-Oxoglutarate + CO2 (R00268, EC 1.1.1.42). Catalysed by isocitrate dehydrogenase: KPHS_20210.
(S)-Malate <=> Oxaloacetate. (S)-Malate + Quinone <=> Oxaloacetate + Hydroquinone (R00361, EC 1.1.5.4). Catalysed by malate dehydrogenase (quinone): KPHS_24630, KPHS_36940.
(S)-Malate <=> Fumarate. (S)-Malate <=> Fumarate + H2O (R01082, EC 4.2.1.2). Catalysed by fumarate hydratase D: KPHS_31150; fumarate hydratase, class I: KPHS_24200, KPHS_24530; fumarate hydratase, class II: KPHS_24210.
D-Glucose 1-phosphate <=> alpha-D-Glucose 6-phosphate (R00959, EC 5.4.2.2). Catalysed by phosphoglucomutase: KPHS_15440.
alpha-D-Glucose 6-phosphate <=> beta-D-Glucose 6-phosphate (R02739, EC 5.1.3.15, 5.3.1.9). Catalysed by glucose-6-phosphate 1-epimerase: KPHS_20790; glucose-6-phosphate isomerase: KPHS_02470.
beta-D-Glucose 6-phosphate <=> D-Glucono-1,5-lactone 6-phosphate. beta-D-Glucose 6-phosphate + NADP+ <=> D-Glucono-1,5-lactone 6-phosphate + NADPH + H+ (R02736, EC 1.1.1.363, 1.1.1.49). Catalysed by glucose-6-phosphate 1-dehydrogenase: KPHS_33870.
D-Glucono-1,5-lactone 6-phosphate <=> 6-Phospho-D-gluconate. D-Glucono-1,5-lactone 6-phosphate + H2O <=> 6-Phospho-D-gluconate (R02035, EC 3.1.1.31). Catalysed by 6-phosphogluconolactonase: KPHS_04860, KPHS_16050.
6-Phospho-D-gluconate <=> D-Ribulose 5-phosphate. 6-Phospho-D-gluconate + NADP+ <=> D-Ribulose 5-phosphate + CO2 + NADPH + H+ (R01528, EC 1.1.1.44). Catalysed by 6-phosphogluconate dehydrogenase: KPHS_35590.
6-Phospho-D-gluconate <=> D-Ribulose 5-phosphate. 6-Phospho-D-gluconate + NAD+ <=> D-Ribulose 5-phosphate + CO2 + NADH + H+ (R10221, EC 1.1.1.343). Catalysed by 6-phosphogluconate dehydrogenase: KPHS_35590.
beta-D-Glucose 6-phosphate <=> D-Glucono-1,5-lactone 6-phosphate. beta-D-Glucose 6-phosphate + NAD+ <=> D-Glucono-1,5-lactone 6-phosphate + NADH + H+ (R10907, EC 1.1.1.363). Catalysed by glucose-6-phosphate 1-dehydrogenase: KPHS_33870.
alpha-D-Glucose 6-phosphate <=> beta-D-Fructose 6-phosphate (R02740, EC 5.3.1.9). Catalysed by glucose-6-phosphate isomerase: KPHS_02470.
alpha-D-Glucose 6-phosphate <=> D-Fructose 6-phosphate (R13199, EC 5.3.1.9). Catalysed by glucose-6-phosphate isomerase: KPHS_02470.
D-Glucose 1-phosphate <=> D-Glucose 6-phosphate (R08639, EC 5.4.2.2). Catalysed by phosphoglucomutase: KPHS_15440.
D-Glucose 6-phosphate <=> D-Glucose. ATP + D-Glucose <=> ADP + D-Glucose 6-phosphate (R00299, EC 2.7.1.2). Catalysed by glucokinase: KPHS_38100.
D-Gluconic acid <=> 6-Phospho-D-gluconate. ATP + D-Gluconic acid <=> ADP + 6-Phospho-D-gluconate (R01737, EC 2.7.1.12). Catalysed by gluconokinase: KPHS_49540.
D-Glucose <=> D-Glucono-1,5-lactone. D-Glucose + Ubiquinone <=> D-Glucono-1,5-lactone + Ubiquinol (R06620, EC 1.1.5.2). Catalysed by quinoprotein glucose dehydrogenase: KPHS_08580.
D-Glucose 6-phosphate <=> D-Fructose 6-phosphate (R00771, EC 5.3.1.9). Catalysed by glucose-6-phosphate isomerase: KPHS_02470.
1D-myo-Inositol 3-phosphate <=> myo-Inositol. 1D-myo-Inositol 3-phosphate + H2O <=> myo-Inositol + Orthophosphate (R01187, EC 3.1.3.25). Catalysed by myo-inositol-1(or 4)-monophosphatase: KPHS_02930, KPHS_14670, KPHS_39360.
myo-Inositol <=> 2,4,6/3,5-Pentahydroxycyclohexanone. myo-Inositol + NAD+ <=> 2,4,6/3,5-Pentahydroxycyclohexanone + NADH + H+ (R01183, EC 1.1.1.18). Catalysed by myo-inositol 2-dehydrogenase / D-chiro-inositol 1-dehydrogenase: KPHS_05290, KPHS_13160.
Starch <=> D-Glucose 1-phosphate. Starch + Orthophosphate <=> Amylose + D-Glucose 1-phosphate (R02111, EC 2.4.1.1). Catalysed by glycogen phosphorylase: KPHS_49390, KPHS_49460; 4-alpha-glucanotransferase: KPHS_49380; pullulanase: KPHS_08900.
Starch <=> Maltose + Dextrin. Starch <=> Dextrin + Maltose (R02112, EC 3.2.1.1). Catalysed by alpha-amylase: KPHS_34400, KPHS_50940; maltose alpha-D-glucosyltransferase / alpha-amylase: KPHS_28030.
Maltodextrin <=> Maltose. Maltodextrin + H2O <=> Maltose (R11262, EC 3.2.1.1). Catalysed by alpha-amylase: KPHS_34400, KPHS_50940; maltose alpha-D-glucosyltransferase / alpha-amylase: KPHS_28030.
alpha,alpha-Trehalose <=> D-Glucose. alpha,alpha-Trehalose + H2O <=> 2 D-Glucose (R00010, EC 3.2.1.28). Catalysed by alpha,alpha-trehalase: KPHS_33130, KPHS_50240.
L-Homoserine <=> O-Succinyl-L-homoserine. Succinyl-CoA + L-Homoserine <=> CoA + O-Succinyl-L-homoserine (R01777, EC 2.3.1.46). Catalysed by homoserine O-succinyltransferase/O-acetyltransferase: KPHS_02280.
O-Succinyl-L-homoserine <=> Succinate + L-Cystathionine. O-Succinyl-L-homoserine + L-Cysteine <=> L-Cystathionine + Succinate (R03260, EC 2.5.1.48). Catalysed by cystathionine gamma-synthase: KPHS_00860.
Succinate <=> Succinyl-CoA. ATP + Succinate + CoA <=> ADP + Orthophosphate + Succinyl-CoA (R00405, EC 6.2.1.5). Catalysed by succinyl-CoA synthetase alpha subunit: KPHS_15720; succinyl-CoA synthetase beta subunit: KPHS_15710.
Succinate <=> Fumarate. Quinone + Succinate <=> Hydroquinone + Fumarate (R02164, EC 1.3.5.1). Catalysed by succinate dehydrogenase flavoprotein subunit: KPHS_15660; succinate dehydrogenase iron-sulfur subunit: KPHS_15680; succinate dehydrogenase cytochrome b subunit: KPHS_15640; succinate dehydrogenase membrane anchor subunit: KPHS_15650; succinate dehydrogenase flavoprotein subunit: KPHS_04000; succinate dehydrogenase iron-sulfur subunit: KPHS_03990; succinate dehydrogenase subunit C: KPHS_03980; succinate dehydrogenase subunit D: KPHS_03970.
L-Threonine <=> Glycine. L-Threonine <=> Glycine + Acetaldehyde (R00751, EC 4.1.2.48). Catalysed by threonine aldolase: KPHS_17800.
L-Threonine <=> 2-Oxobutanoate. L-Threonine <=> 2-Oxobutanoate + Ammonia (R00996, EC 4.3.1.19). Catalysed by threonine dehydratase: KPHS_01180, KPHS_33020.
Fe-coproporphyrin III <=> Coproporphyrin III. Fe-coproporphyrin III + 2 H+ <=> Coproporphyrin III + Fe2+ (R11329, EC 4.99.1.9). Catalysed by protoporphyrin/coproporphyrin ferrochelatase: KPHS_12030.
Aminofructose 6-phosphate <=> Iminoerythrose 4-phosphate. Aminofructose 6-phosphate + D-Ribose 5-phosphate <=> Iminoerythrose 4-phosphate + Sedoheptulose 7-phosphate (R06590, EC 2.2.1.1). Catalysed by transketolase: KPHS_14340, KPHS_14350, KPHS_16570, KPHS_16590, KPHS_38690, KPHS_44230.
Cadaverine <=> 5-Aminopentanal. Cadaverine + H2O + Oxygen <=> 5-Aminopentanal + Ammonia + Hydrogen peroxide (R06740, EC 1.4.3.21). Catalysed by primary-amine oxidase: KPHS_23670.
AMP <=> ADP. ATP + AMP <=> 2 ADP (R00127, EC 2.7.4.3). Catalysed by adenylate kinase: KPHS_12020.
IMP <=> 1-(5'-Phosphoribosyl)-5-formamido-4-imidazolecarboxamide. IMP + H2O <=> 1-(5'-Phosphoribosyl)-5-formamido-4-imidazolecarboxamide (R01127, EC 3.5.4.10). Catalysed by phosphoribosylaminoimidazolecarboxamide formyltransferase / IMP cyclohydrolase: KPHS_02260.
IMP <=> Xanthosine 5'-phosphate. IMP + NAD+ + H2O <=> Xanthosine 5'-phosphate + NADH + H+ (R01130, EC 1.1.1.205). Catalysed by IMP dehydrogenase: KPHS_39090.
Xanthosine 5'-phosphate <=> Xanthine. Xanthosine 5'-phosphate + Diphosphate <=> Xanthine + 5-Phospho-alpha-D-ribose 1-diphosphate (R02142, EC 2.4.2.22, 2.4.2.8). Catalysed by hypoxanthine phosphoribosyltransferase: KPHS_08600; xanthine phosphoribosyltransferase: KPHS_09760.
Xanthosine 5'-phosphate <=> Xanthosine. Xanthosine 5'-phosphate + H2O <=> Xanthosine + Orthophosphate (R02719, EC 3.1.3.5). Catalysed by 5'-nucleotidase: KPHS_15290; 5'/3'-nucleotidase: KPHS_41810; 5'-nucleotidase / UDP-sugar diphosphatase: KPHS_12090.
Xanthosine <=> Xanthine. Xanthosine + Orthophosphate <=> Xanthine + alpha-D-Ribose 1-phosphate (R02297, EC 2.4.2.1). Catalysed by purine-nucleoside phosphorylase: KPHS_06930; purine/pyrimidine-nucleoside phosphorylase: KPHS_10730.
L-Asparagine <=> L-Aspartate. ATP + L-Aspartate + Ammonia <=> AMP + Diphosphate + L-Asparagine (R00483, EC 6.3.1.1). Catalysed by aspartate--ammonia ligase: KPHS_00030.
L-Asparagine <=> L-Aspartate. L-Asparagine + H2O <=> L-Aspartate + Ammonia (R00485, EC 3.5.1.1). Catalysed by L-asparaginase: KPHS_20440, KPHS_20950; L-asparaginase / beta-aspartyl-peptidase: KPHS_16950.
Sulfate <=> Adenylyl sulfate. ATP + Sulfate <=> Diphosphate + Adenylyl sulfate (R00529, EC 2.7.7.4). Catalysed by sulfate adenylyltransferase subunit 1: KPHS_41880; sulfate adenylyltransferase subunit 2: KPHS_41890.
L-Asparagine <=> L-Aspartate. ATP + L-Aspartate + L-Glutamine + H2O <=> AMP + Diphosphate + L-Asparagine + L-Glutamate (R00578, EC 6.3.5.4). Catalysed by asparagine synthase (glutamine-hydrolysing): KPHS_15280.
N-Acetylornithine <=> L-Ornithine. N-Acetylornithine + H2O <=> Acetate + L-Ornithine (R00669, EC 3.5.1.16). Catalysed by acetylornithine deacetylase: KPHS_00990.
(S)-Lactate <=> Pyruvate. (S)-Lactate + NAD+ <=> Pyruvate + NADH + H+ (R00703, EC 1.1.1.27). Catalysed by L-lactate dehydrogenase: KPHS_25620.
Ethanol <=> Acetaldehyde. Ethanol + NADP+ <=> Acetaldehyde + NADPH + H+ (R00746, EC 1.1.1.2). Catalysed by alcohol/geraniol dehydrogenase (NADP+): KPHS_05370; alcohol dehydrogenase (NADP+): KPHS_51910.
Ethanol <=> Acetaldehyde. Ethanol + NAD+ <=> Acetaldehyde + NADH + H+ (R00754, EC 1.1.1.1). Catalysed by alcohol dehydrogenase: KPHS_00580; S-(hydroxymethyl)glutathione dehydrogenase / alcohol dehydrogenase: KPHS_29300; alcohol dehydrogenase: KPHS_38570; acetaldehyde dehydrogenase / alcohol dehydrogenase: KPHS_31950; alcohol dehydrogenase, propanol-preferring: KPHS_28230.
5-Phosphoribosylamine <=> 5-Phospho-alpha-D-ribose 1-diphosphate. 5-Phosphoribosylamine + Diphosphate + L-Glutamate <=> L-Glutamine + 5-Phospho-alpha-D-ribose 1-diphosphate + H2O (R01072, EC 2.4.2.14). Catalysed by amidophosphoribosyltransferase: KPHS_37710.
L-Leucine <=> 4-Methyl-2-oxopentanoate. L-Leucine + 2-Oxoglutarate <=> 4-Methyl-2-oxopentanoate + L-Glutamate (R01090, EC 2.6.1.42). Catalysed by branched-chain amino acid aminotransferase: KPHS_01160.
Phenyllactate <=> Phenylpyruvate. Phenyllactate + NAD+ <=> Phenylpyruvate + NADH + H+ (R01370, EC 1.1.1.237). Catalysed by hydroxycarboxylate dehydrogenase B: KPHS_30690.
Phenyllactate <=> Phenylpyruvate. Phenyllactate + NADP+ <=> Phenylpyruvate + NADPH + H+ (R01371, EC 1.1.1.237). Catalysed by hydroxycarboxylate dehydrogenase B: KPHS_30690.
alpha-D-Glucose <=> beta-D-Glucose (R01602, EC 5.1.3.3). Catalysed by aldose 1-epimerase: KPHS_15920.
beta-D-Glucose <=> beta-D-Glucose 6-phosphate. ATP + beta-D-Glucose <=> ADP + beta-D-Glucose 6-phosphate (R01600, EC 2.7.1.2). Catalysed by glucokinase: KPHS_38100.
Apo-[acyl-carrier protein] <=> Acyl-carrier protein. CoA + Apo-[acyl-carrier protein] <=> Adenosine 3',5'-bisphosphate + Acyl-carrier protein (R01625, EC 2.7.8.7). Catalysed by holo-[acyl-carrier protein] synthase: KPHS_39590; enterobactin synthetase component D / holo-[acyl-carrier protein] synthase: KPHS_14360.
alpha-D-Glucose <=> alpha-D-Glucose 6-phosphate. ATP + alpha-D-Glucose <=> ADP + alpha-D-Glucose 6-phosphate (R01786, EC 2.7.1.2). Catalysed by glucokinase: KPHS_38100.
(S)-3-Hydroxybutanoyl-CoA <=> Acetoacetyl-CoA. (S)-3-Hydroxybutanoyl-CoA + NAD+ <=> Acetoacetyl-CoA + NADH + H+ (R01975, EC 1.1.1.35). Catalysed by 3-hydroxyacyl-CoA dehydrogenase / enoyl-CoA hydratase / 3-hydroxybutyryl-CoA epimerase: KPHS_37920; 3-hydroxyacyl-CoA dehydrogenase / enoyl-CoA hydratase / 3-hydroxybutyryl-CoA epimerase / enoyl-CoA isomerase: KPHS_01860.
N-Acetylornithine <=> N-Acetyl-L-glutamate 5-semialdehyde. N-Acetylornithine + 2-Oxoglutarate <=> N-Acetyl-L-glutamate 5-semialdehyde + L-Glutamate (R02283, EC 2.6.1.11). Catalysed by acetylornithine/N-succinyldiaminopimelate aminotransferase: KPHS_48960.
Prunasin <=> Mandelonitrile. Prunasin + H2O <=> Mandelonitrile + D-Glucose (R02558, EC 3.2.1.21). Catalysed by beta-glucosidase: KPHS_36320.
(R,R)-Butane-2,3-diol <=> (R)-Acetoin. (R,R)-Butane-2,3-diol + NAD+ <=> (R)-Acetoin + NADH + H+ (R02946, EC 1.1.1.4). Catalysed by meso-butanediol dehydrogenase / (S,S)-butanediol dehydrogenase / diacetyl reductase: KPHS_14260, KPHS_30410.
Prunasin <=> Amygdalin. Prunasin + D-Glucose <=> Amygdalin + H2O (R02985, EC 3.2.1.21). Catalysed by beta-glucosidase: KPHS_36320.
(S)-3-Hydroxybutanoyl-CoA <=> Crotonoyl-CoA. (S)-3-Hydroxybutanoyl-CoA <=> Crotonoyl-CoA + H2O (R03026, EC 4.2.1.17). Catalysed by enoyl-CoA hydratase: KPHS_23740; 3-hydroxyacyl-CoA dehydrogenase / enoyl-CoA hydratase / 3-hydroxybutyryl-CoA epimerase: KPHS_37920; 3-hydroxyacyl-CoA dehydrogenase / enoyl-CoA hydratase / 3-hydroxybutyryl-CoA epimerase / enoyl-CoA isomerase: KPHS_01860.
(R)-3-(4-Hydroxyphenyl)lactate <=> 3-(4-Hydroxyphenyl)pyruvate. (R)-3-(4-Hydroxyphenyl)lactate + NAD+ <=> 3-(4-Hydroxyphenyl)pyruvate + NADH + H+ (R03337, EC 1.1.1.237). Catalysed by hydroxycarboxylate dehydrogenase B: KPHS_30690.
(R)-3-(4-Hydroxyphenyl)lactate <=> 3-(4-Hydroxyphenyl)pyruvate. (R)-3-(4-Hydroxyphenyl)lactate + NADP+ <=> 3-(4-Hydroxyphenyl)pyruvate + NADPH + H+ (R03339, EC 1.1.1.237). Catalysed by hydroxycarboxylate dehydrogenase B: KPHS_30690.
(S,S)-Butane-2,3-diol <=> (S)-Acetoin. (S,S)-Butane-2,3-diol + NAD+ <=> (S)-Acetoin + NADH + H+ (R03707, EC 1.1.1.76). Catalysed by meso-butanediol dehydrogenase / (S,S)-butanediol dehydrogenase / diacetyl reductase: KPHS_14260, KPHS_30410.
5-Phosphoribosylamine <=> 5'-Phosphoribosylglycinamide. ATP + 5-Phosphoribosylamine + Glycine <=> ADP + Orthophosphate + 5'-Phosphoribosylglycinamide (R04144, EC 6.3.4.13). Catalysed by phosphoribosylamine---glycine ligase: KPHS_02250.
5'-Phosphoribosylglycinamide <=> 5'-Phosphoribosyl-N-formylglycinamide. 10-Formyltetrahydrofolate + 5'-Phosphoribosylglycinamide <=> Tetrahydrofolate + 5'-Phosphoribosyl-N-formylglycinamide (R04325, EC 2.1.2.2). Catalysed by phosphoribosylglycinamide formyltransferase 1: KPHS_38980.
5'-Phosphoribosyl-N-formylglycinamide <=> 2-(Formamido)-N1-(5'-phosphoribosyl)acetamidine. ATP + 5'-Phosphoribosyl-N-formylglycinamide + L-Glutamine + H2O <=> ADP + Orthophosphate + 2-(Formamido)-N1-(5'-phosphoribosyl)acetamidine + L-Glutamate (R04463, EC 6.3.5.3). Catalysed by phosphoribosylformylglycinamidine synthase: KPHS_39530.
2-(Formamido)-N1-(5'-phosphoribosyl)acetamidine <=> Aminoimidazole ribotide. ATP + 2-(Formamido)-N1-(5'-phosphoribosyl)acetamidine <=> ADP + Orthophosphate + Aminoimidazole ribotide (R04208, EC 6.3.3.1). Catalysed by phosphoribosylformylglycinamidine cyclo-ligase: KPHS_38970.
Aminoimidazole ribotide <=> 5-Carboxyamino-1-(5-phospho-D-ribosyl)imidazole. ATP + Aminoimidazole ribotide + HCO3- <=> ADP + Orthophosphate + 5-Carboxyamino-1-(5-phospho-D-ribosyl)imidazole (R07404, EC 6.3.4.18). Catalysed by 5-(carboxyamino)imidazole ribonucleotide synthase: KPHS_12260.
5-Carboxyamino-1-(5-phospho-D-ribosyl)imidazole <=> 1-(5-Phospho-D-ribosyl)-5-amino-4-imidazolecarboxylate (R07405, EC 5.4.99.18). Catalysed by 5-(carboxyamino)imidazole ribonucleotide mutase: KPHS_12270.
1-(5-Phospho-D-ribosyl)-5-amino-4-imidazolecarboxylate <=> 1-(5'-Phosphoribosyl)-5-amino-4-(N-succinocarboxamide)-imidazole. ATP + 1-(5-Phospho-D-ribosyl)-5-amino-4-imidazolecarboxylate + L-Aspartate <=> ADP + Orthophosphate + 1-(5'-Phosphoribosyl)-5-amino-4-(N-succinocarboxamide)-imidazole (R04591, EC 6.3.2.6). Catalysed by phosphoribosylaminoimidazole-succinocarboxamide synthase: KPHS_38820.
1-(5'-Phosphoribosyl)-5-amino-4-(N-succinocarboxamide)-imidazole <=> 1-(5'-Phosphoribosyl)-5-amino-4-imidazolecarboxamide. 1-(5'-Phosphoribosyl)-5-amino-4-(N-succinocarboxamide)-imidazole <=> Fumarate + 1-(5'-Phosphoribosyl)-5-amino-4-imidazolecarboxamide (R04559, EC 4.3.2.2). Catalysed by adenylosuccinate lyase: KPHS_20160.
1-(5'-Phosphoribosyl)-5-amino-4-imidazolecarboxamide <=> 1-(5'-Phosphoribosyl)-5-formamido-4-imidazolecarboxamide. 10-Formyltetrahydrofolate + 1-(5'-Phosphoribosyl)-5-amino-4-imidazolecarboxamide <=> Tetrahydrofolate + 1-(5'-Phosphoribosyl)-5-formamido-4-imidazolecarboxamide (R04560, EC 2.1.2.3). Catalysed by phosphoribosylaminoimidazolecarboxamide formyltransferase / IMP cyclohydrolase: KPHS_02260.
5'-Phosphoribosylglycinamide <=> 5'-Phosphoribosyl-N-formylglycinamide. Formate + ATP + 5'-Phosphoribosylglycinamide <=> ADP + Orthophosphate + 5'-Phosphoribosyl-N-formylglycinamide (R06974, EC 6.3.1.21). Catalysed by phosphoribosylglycinamide formyltransferase 2: KPHS_33820.
(2S,3S)-3-Hydroxy-2-methylbutanoyl-CoA <=> 2-Methylacetoacetyl-CoA. (2S,3S)-3-Hydroxy-2-methylbutanoyl-CoA + NAD+ <=> 2-Methylacetoacetyl-CoA + NADH + H+ (R04203, EC 1.1.1.35). Catalysed by 3-hydroxyacyl-CoA dehydrogenase / enoyl-CoA hydratase / 3-hydroxybutyryl-CoA epimerase: KPHS_37920; 3-hydroxyacyl-CoA dehydrogenase / enoyl-CoA hydratase / 3-hydroxybutyryl-CoA epimerase / enoyl-CoA isomerase: KPHS_01860.
(2S,3S)-3-Hydroxy-2-methylbutanoyl-CoA <=> 2-Methylbut-2-enoyl-CoA. (2S,3S)-3-Hydroxy-2-methylbutanoyl-CoA <=> 2-Methylbut-2-enoyl-CoA + H2O (R04204, EC 4.2.1.17). Catalysed by enoyl-CoA hydratase: KPHS_23740; 3-hydroxyacyl-CoA dehydrogenase / enoyl-CoA hydratase / 3-hydroxybutyryl-CoA epimerase: KPHS_37920; 3-hydroxyacyl-CoA dehydrogenase / enoyl-CoA hydratase / 3-hydroxybutyryl-CoA epimerase / enoyl-CoA isomerase: KPHS_01860.
2-Octaprenyl-6-methoxy-1,4-benzoquinone <=> 2-Octaprenyl-3-methyl-6-methoxy-1,4-benzoquinone. 2-Octaprenyl-6-methoxy-1,4-benzoquinone + S-Adenosyl-L-methionine <=> 2-Octaprenyl-3-methyl-6-methoxy-1,4-benzoquinone + S-Adenosyl-L-homocysteine (R04990). Catalysed by demethylmenaquinone methyltransferase / 2-methoxy-6-polyprenyl-1,4-benzoquinol methylase: KPHS_01740.
2-Octaprenyl-3-methyl-5-hydroxy-6-methoxy-1,4-benzoquinone <=> Ubiquinone-8. 2-Octaprenyl-3-methyl-5-hydroxy-6-methoxy-1,4-benzoquinone + S-Adenosyl-L-methionine <=> Ubiquinone-8 + S-Adenosyl-L-homocysteine (R05614, EC 2.1.1.64). Catalysed by 2-polyprenyl-6-hydroxyphenyl methylase / 3-demethylubiquinone-9 3-methyltransferase: KPHS_37070.
Ethanol <=> Acetaldehyde. Ethanol + Ubiquinone <=> Acetaldehyde + Ubiquinol (R09479, EC 1.1.5.5). Catalysed by alcohol dehydrogenase (quinone), cytochrome c subunit: KPHS_30610.
meso-2,3-Butanediol <=> (R)-Acetoin. meso-2,3-Butanediol + NAD+ <=> (R)-Acetoin + NADH + H+ (R10505, EC 1.1.1.-). Catalysed by meso-butanediol dehydrogenase / (S,S)-butanediol dehydrogenase / diacetyl reductase: KPHS_14260, KPHS_30410.
UDP-glucose <=> D-Glucose 1-phosphate. UTP + D-Glucose 1-phosphate <=> Diphosphate + UDP-glucose (R00289, EC 2.7.7.9). Catalysed by UTP--glucose-1-phosphate uridylyltransferase: KPHS_31990, KPHS_35740.
D-Fructose <=> D-Fructose 6-phosphate. ATP + D-Fructose <=> ADP + D-Fructose 6-phosphate (R00760, EC 2.7.1.4). Catalysed by fructokinase: KPHS_10750, KPHS_13270, KPHS_41510.
Sucrose <=> D-Fructose. Sucrose + H2O <=> D-Fructose + D-Glucose (R00801, EC 3.2.1.20, 3.2.1.26). Catalysed by alpha-glucosidase: KPHS_10820, KPHS_16860; beta-fructofuranosidase: KPHS_13240, KPHS_43260.
UDP-glucose <=> alpha,alpha'-Trehalose 6-phosphate. UDP-glucose + alpha-D-Glucose 6-phosphate <=> UDP + alpha,alpha'-Trehalose 6-phosphate (R02737, EC 2.4.1.15). Catalysed by trehalose 6-phosphate synthase: KPHS_34130.
alpha,alpha'-Trehalose 6-phosphate <=> alpha,alpha-Trehalose. alpha,alpha'-Trehalose 6-phosphate + H2O <=> alpha,alpha-Trehalose + Orthophosphate (R02778, EC 3.1.3.12). Catalysed by trehalose 6-phosphate phosphatase: KPHS_34140.
Enzyme N6-(dihydrolipoyl)lysine + NAD+ <=> Enzyme N6-(lipoyl)lysine + NADH + H+ (R07618, EC 1.8.1.4). Catalysed by dihydrolipoyl dehydrogenase: KPHS_08400, KPHS_09950.

## Other genes on the map
KPHS_11510: putative cysteine synthase/cystathionine beta-synthase [K28981; EC 4.4.1.28]
KPHS_19670: fatty acid/phospholipid synthesis protein [K03621; EC 2.3.1.274]
KPHS_45790
KPHS_47020: hypothetical protein [K24843]
KPHS_49430: thiosulfate sulfurtransferase [K02439; EC 2.8.1.1]
KPHS_50030

## Modules complete in this genome
Valine/isoleucine biosynthesis, pyruvate => valine / 2-oxobutanoate => isoleucine (M00019)
Cysteine biosynthesis, serine => cysteine (M00021)
Shikimate pathway, phosphoenolpyruvate + erythrose-4P => chorismate (M00022)
Tryptophan biosynthesis, chorismate => tryptophan (M00023)
Phenylalanine biosynthesis, chorismate => phenylpyruvate => phenylalanine (M00024)
Riboflavin biosynthesis, plants and bacteria, GTP => riboflavin/FMN/FAD (M00125)
C10-C20 isoprenoid biosynthesis, bacteria (M00364)
Histidine biosynthesis, PRPP => histidine (M00026)
Glyoxylate cycle (M00012)
Menaquinone biosynthesis, chorismate (+ polyprenyl-PP) => menaquinol (M00116)
Ubiquinone biosynthesis, prokaryotes, chorismate (+ polyprenyl-PP) => ubiquinol (M00117)
Pantothenate biosynthesis, valine/L-aspartate => pantothenate (M00119)
Threonine biosynthesis, aspartate => homoserine => threonine (M00018)
Heme biosynthesis, plants and bacteria, glutamate => heme (M00121)
C5 isoprenoid biosynthesis, non-mevalonate pathway (M00096)
Leucine biosynthesis, 2-oxoisovalerate => 2-oxoisocaproate (M00432)
Siroheme biosynthesis, glutamyl-tRNA => siroheme (M00846)
dTDP-L-Rha biosynthesis, Glc-1P => dTDP-L-Rha (M00793)
Ubiquinone biosynthesis, O2-independent, prokaryotes, chorismate (+ polyprenyl-PP) => ubiquinol (M00989)
